A KEGG organism pathway
Organism: Escherichia coli O83:H1 NRG 857C (AIEC) (Prokaryotes > Bacteria > Enterobacteria > Escherichia)
The steps and any description are KEGG's general ones. This genome's genes are matched to them by orthology.

Genes:
  tolC (NRG857_15110): outer membrane channel protein [K12340]
  NRG857_14700: general secretion pathway protein D precursor [K02453]
  NRG857_16475: general secretion pathway protein D precursor [K02453]
  NRG857_14705: putative type II secretion protein GspC [K02452]
  NRG857_16470: general secretory pathway component, cryptic [K02452]
  NRG857_14690: General secretion pathway protein F [K02455]
  NRG857_16485: general secretory pathway component, cryptic [K02455]
  NRG857_14685: putative general secretion pathway protein G precursor (epsG-like) [K02456]
  NRG857_16490: pseudopilin, cryptic, general secretion pathway [K02456]
  NRG857_14680: hypothetical protein [K02457]
  NRG857_16495: putative general secretion pathway protein H precursor [K02457]
  NRG857_14675: putative type II secretion protein (GspI-like) [K02458]
  NRG857_16500: general secretory pathway component, cryptic [K02458]
  NRG857_14670: hypothetical protein [K02459]
  NRG857_16505: putative general secretory pathway component, cryptic [K02459]
  NRG857_14665: type II secretion protein GspK [K02460]
  NRG857_16510: general secretory pathway component, cryptic [K02460]
  NRG857_14660: GspL-like protein [K02461]
  NRG857_16515: general secretory pathway component, cryptic [K02461]
  NRG857_14655: putative general secretion pathway protein YghD [K02462]
  NRG857_14695: general secretion pathway protein E [K02454; EC 7.4.2.8]
  NRG857_16480: general secretory pathway component, cryptic [K02454; EC 7.4.2.8]
  NRG857_16530: bifunctional prepilin leader peptidase and methylase [K02464; EC 3.4.23.43, 2.1.1.-]
  secD (NRG857_01915): preprotein translocase subunit SecD [K03072]
  secF (NRG857_01920): preprotein translocase subunit SecF [K03074]
  secE (NRG857_19865): preprotein translocase subunit SecE [K03073]
  secG (NRG857_15745): preprotein translocase subunit SecG [K03075]
  secY (NRG857_16350): preprotein translocase subunit SecY [K03076]
  yajC (NRG857_01910): preprotein translocase subunit YajC [K03210]
  NRG857_18460: putative inner membrane protein translocase component YidC [K03217]
  NRG857_00500: preprotein translocase subunit SecA [K03070; EC 7.4.2.8]
  NRG857_00495: SecA regulator SecM [K13301]
  NRG857_17175: cell division protein FtsY [K03110]
  NRG857_17955: preprotein translocase subunit SecB [K03071]
  NRG857_12965: signal recognition particle protein [K03106; EC 3.6.5.4]
  tatA (NRG857_19160): twin arginine translocase protein A [K03116]
  NRG857_19165: sec-independent translocase [K03117]
  NRG857_19170: twin-arginine protein translocation system subunit TatC [K03118]
  tatE (NRG857_02850): twin arginine translocase protein E [K03425]
  NRG857_01165: Vgr-like protein [K11904]
  NRG857_07190: Vgr-like protein [K11904]
  NRG857_07230: Rhs/Vgr-family protein [K11904]
  NRG857_13820: putative VGR-related protein [K11904]
  NRG857_01155: hypothetical protein [K11903]
  NRG857_13810: hemolysin-coregulated protein Hcp [K11903]
  NRG857_01120: hypothetical protein [K11906]
  NRG857_13875: hypothetical protein [K11906]
  NRG857_01090: IcmF-related protein [K11891]
  NRG857_13845: hypothetical protein [K11891]
  NRG857_01110: hypothetical protein [K11892]
  NRG857_13800: hypothetical protein [K11892]
  NRG857_01105: putative ATP-dependent Clp proteinase Aec27 ATP-binding chain, with chaperone activity [K11907]
  NRG857_13815: putative CLPA/B-type chaperone protein [K11907]

Name of this pathway: Bacterial secretion system - Escherichia coli O83:H1 NRG 857C (AIEC)
KEGG pathway eln03070
Class: Environmental Information Processing > Membrane transport

Gram-negative bacteria secrete a wide range of proteins whose functions include biogenesis of organelles, such as pilli and flagella, nutrient acquisition, virulence, and efflux of drugs and other toxins. Six distinct secretion systems have been shown to mediate protein export through the inner and outer membranes of Gram-negative bacteria. These pathways are highly conserved throughout the Gram-negative bacterial species. In Gram-positive bacteria, secreted proteins are commonly translocated across the single membrane by the Sec pathway or the two-arginine (Tat) pathway.
